One subsystem of 1952106.0 (lanl/friendlyNets), a genome-scale metabolic model of Lachnospiraceae bacterium UBA5899: 3 reactions and 7 genes.
The model file names no subsystems; reactions are grouped by the subsystem or pathway that their identifiers have in BiGG, VMH, KEGG or MetaCyc, so a group may be only a fragment of its pathway.

- 2-Phenylacetamide + H2O + H+ <=> NH3 + PACT in the cytosol. 2-phenylacetamide amidohydrolase (EC 3.5.1.4), encoded by MCX4270041.1.
- Acetaldehyde + NAD + CoA <=> NADH + Acetyl-CoA + H+ in the cytosol. acetaldehyde:NAD+ oxidoreductase (CoA-acetylating) (EC 1.2.1.10), encoded by MCX4268161.1 or MCX4268319.1 or MCX4268161.1.
- 2-Oxoglutarate + L-Phenylalanine <=> L-Glutamate + Phenylpyruvate in the cytosol. L-Phenylalanine:2-oxoglutarate aminotransferase (EC 2.6.1.1, 2.6.1.5, 2.6.1.57), encoded by MCX4269734.1 or MCX4268098.1 or MCX4268098.1 or MCX4269893.1 or MCX4267928.1.

Subsystem: Phenylalanine metabolism